Cardiolipin Biosynthesis CL(i-14:0/i-15:0/i-15:0/i-14:0) (SMP0062790, PW063746)

Organism: Homo sapiens
Category: Metabolite Pathway / Disease

Summary
Cardiolipin (CL) is an important component of the inner mitochondrial membrane where it constitutes about 20% of the total lipid composition. It is essential for the optimal function of numerous enzymes that are involved in mitochondrial energy metabolism. (Wikipedia) Cardiolipin biosynthesis occurs mainly in the mitochondria, but there also exists an alternative synthesis route for CDP-diacylglycerol that takes place in the endoplasmic reticulum. This second route may supplement this pathway. All membrane-localized enzymes are coloured dark green in the image. First, dihydroxyacetone phosphate (or glycerone phosphate) from glycolysis is used by the cytosolic enzyme glycerol-3-phosphate dehydrogenase [NAD(+)] to synthesize sn-glycerol 3-phosphate. Second, the mitochondrial outer membrane enzyme glycerol-3-phosphate acyltransferase esterifies an acyl-group to the sn-1 position of sn-glycerol 3-phosphate to form 1-acyl-sn-glycerol 3-phosphate (lysophosphatidic acid or LPA). Third, the enzyme 1-acyl-sn-glycerol-3-phosphate acyltransferase converts LPA into phosphatidic acid (PA or 1,2-diacyl-sn-glycerol 3-phosphate) by esterifying an acyl-group to the sn-2 position of the glycerol backbone. PA is then transferred to the inner mitochondrial membrane to continue cardiolipin synthesis. Fourth, magnesium-dependent phosphatidate cytidylyltransferase catalyzes the conversion of PA into CDP-diacylglycerol. Fifth, CDP-diacylglycerol--glycerol-3-phosphate 3-phosphatidyltransferase synthesizes phosphatidylglycerophosphate (PGP). Sixth, phosphatidylglycerophosphatase and protein-tyrosine phosphatase dephosphorylates PGP to form phosphatidylglycerol (PG). Last, cardiolipin synthase catalyzes the synthesis of cardiolipin by transferring a phosphatidyl group from a second CDP-diacylglycerol to PG. It requires a divalent metal cation cofactor. Newly synthesized cardiolipins undergo remodeling, a process carried out by the enzyme tafazzin. A mutated tafazzin gene disrupts this post-synthetic remodeling and causes Barth syndrome (BTHS), an X-linked human disease (PMID: 16973164). BTHS patients seem to lack acyl specificity and consequently, many potential cardiolipin species can exist (PMID: 16226238).

Reactions
1. NADH + Dihydroxyacetone phosphate + Hydrogen Ion => NAD + Glycerol 3-phosphate; catalysed by Glycerol-3-phosphate dehydrogenase [NAD(+)], cytoplasmic (GPD1)
2. Isotetradecanoyl-CoA + Glycerol 3-phosphate => Coenzyme A + LPA(i-14:0/0:0); catalysed by Glycerol-3-phosphate acyltransferase 1, mitochondrial (GPAM)
3. LPA(i-14:0/0:0) + Isopentadecanoyl-CoA => Coenzyme A + PA(i-14:0/i-15:0); catalysed by 1-acyl-sn-glycerol-3-phosphate acyltransferase epsilon (AGPAT5)
4. Cytidine triphosphate + PA(i-14:0/i-15:0) => CDP-DG(i-14:0/i-15:0) + Pyrophosphate; catalysed by Phosphatidate cytidylyltransferase 2 (CDS2); EC 2.7.7.41
5. CDP-DG(i-14:0/i-15:0) + Glycerol 3-phosphate => PGP(i-14:0/i-15:0) + Cytidine monophosphate; catalysed by CDP-diacylglycerol--glycerol-3-phosphate 3-phosphatidyltransferase, mitochondrial (PGS1); EC 2.7.8.5
6. PGP(i-14:0/i-15:0) + Water => PG(i-14:0/i-15:0) + Phosphate; catalysed by Phosphatidylglycerophosphatase and protein-tyrosine phosphatase 1 (PTPMT1)
7. PG(i-14:0/i-15:0) + CDP-DG(i-15:0/i-14:0) => Cytidine monophosphate + CL(i-14:0/i-15:0/i-15:0/i-14:0); catalysed by Cardiolipin synthase (CRLS1)

Linked pathways
Glycolysis via Dihydroxyacetone phosphate

Proteins
Phosphatidate cytidylyltransferase 2 (CDS2, O95674); Cardiolipin synthase (CRLS1, Q9UJA2); CDP-diacylglycerol--glycerol-3-phosphate 3-phosphatidyltransferase, mitochondrial (PGS1, Q32NB8); Glycerol-3-phosphate acyltransferase 1, mitochondrial (GPAM, Q9HCL2); Glycerol-3-phosphate dehydrogenase [NAD(+)], cytoplasmic (GPD1, P21695); Phosphatidylglycerophosphatase and protein-tyrosine phosphatase 1 (PTPMT1, Q8WUK0); 1-acyl-sn-glycerol-3-phosphate acyltransferase epsilon (AGPAT5, Q9NUQ2)

Metabolites
CDP-DG(i-14:0/i-15:0); CDP-DG(i-15:0/i-14:0); CL(i-14:0/i-15:0/i-15:0/i-14:0); Coenzyme A; Cytidine monophosphate; Cytidine triphosphate; Dihydroxyacetone phosphate; Glycerol 3-phosphate; Hydrogen Ion; Isopentadecanoyl-CoA; Isotetradecanoyl-CoA; LPA(i-14:0/0:0); NAD; NADH; PA(i-14:0/i-15:0); PG(i-14:0/i-15:0); PGP(i-14:0/i-15:0); Phosphate; Pyrophosphate; Water

References
PMID 16678169, PMID 21173190, PMID 22409430, PMID 18238778, PMID 16460752, PMID 24549054, PMID 7772607, PMID 14702039, PMID 17974005